1262818.0 (lanl/friendlyNets): ubiquinol-8 biosynthesis (eukaryotic)
Organism: Clostridium sp. CAG:533
3 reactions.
The model file names no subsystems; reactions are grouped by the subsystem or pathway that their identifiers have in BiGG, VMH, KEGG or MetaCyc, so a group may be only a fragment of its pathway.

- NADPH + O2 + H+ + 3-Octaprenyl-4-hydroxybenzoate → 3,4-dihydroxy-5-all-trans-octaprenylbenzoate + H2O + NADP in the cytosol. RXN-9277 (EC 1.14.13.-), no gene assigned.
- S-Adenosyl-L-methionine + 3,4-dihydroxy-5-all-trans-octaprenylbenzoate → S-Adenosyl-homocysteine + H+ + 3-(3,7,11,15,19,23-octamethyltetracosa-2,6,10,14,18,22-hexaenyl) -4-hydroxy-5-methoxy-benzoic acid in the cytosol. 3-octaprenyl-4,5-dihydroxybenzoate methyltransferase (EC 2.1.1.114), no gene assigned.
- 3-(3,7,11,15,19,23-octamethyltetracosa-2,6,10,14,18,22-hexaenyl) -4-hydroxy-5-methoxy-benzoic acid + H+ → CO2 + 2-Octaprenyl-6-methoxyphenol in the cytosol. RXN-9283 (EC 4.1.1.-), no gene assigned.